Transport, periplasmatic in Escherichia coli str. K-12 substr. MG1655
Subsystem of ecoli-GEM-notannoted (hongzhonglu/AlphaGEM), a genome-scale metabolic model of Escherichia coli str. K-12 substr. MG1655. It holds 5 reactions and 2 genes.
The model file names no subsystems; reactions are grouped by the subsystem or pathway that their identifiers have in BiGG, VMH, KEGG or MetaCyc, so a group may be only a fragment of its pathway.

reaction | equation | compartment | EC | gene rule | PMID
THMDt2rpp: thymidine transport in via proton symport, reversible (periplasm) | Thymidine [peroxisome] + H+ [peroxisome] ⇌ Thymidine [cytoplasm] + H+ [cytoplasm] | several | - | xapB [b2406] | -
URIt2rpp: uridine transport in via proton symport, reversible (periplasm) | Uridine [peroxisome] + H+ [peroxisome] ⇌ Uridine [cytoplasm] + H+ [cytoplasm] | several | - | xapB [b2406] | -
CYTDt2rpp: cytidine transport in via proton symport, reversible (periplasm) | Cytidine [peroxisome] + H+ [peroxisome] ⇌ Cytidine [cytoplasm] + H+ [cytoplasm] | several | - | xapB [b2406] | -
ILEt2pp: L-isoleucine transport via proton symport (periplasm) | H+ [peroxisome] + L-Isoleucine [peroxisome] → H+ [cytoplasm] + L-Isoleucine [cytoplasm] | several | - | brnQ [b0401] | -
VALt2pp: L-valine transport via proton symport (periplasm) | H+ [peroxisome] + L-Valine [peroxisome] → H+ [cytoplasm] + L-Valine [cytoplasm] | several | - | brnQ [b0401] | -